One subsystem of miBC2022_Adlercreutzia_murintestinalis_DSM112345-draft (thh32/MiMiC2), a genome-scale metabolic model of an organism or community that the file does not name: 4 reactions.

- D-glucose-6-phosphate ⇌ D-fructose-6-phosphate in the cytosol. D-glucose-6-phosphate aldose-ketose-isomerase (EC 5.3.1.9), no gene assigned. KEGG R00771; MetaNetX MNXR106678.
- beta-D-Glucose 6-phosphate ⇌ D-fructose-6-phosphate in the cytosol. beta-D-Glucose 6-phosphate ketol-isomerase (EC 5.3.1.9), no gene assigned.
- D-glucose-6-phosphate ⇌ beta-D-Glucose 6-phosphate in the cytosol. alpha-D-Glucose 6-phosphate ketol-isomerase (EC 5.3.1.9), no gene assigned.
- 6-O-phosphonato-alpha-D-glucopyranose ⇌ 6-O-phosphonato-beta-D-fructofuranose in the cytosol. alpha-D-Glucose 6-phosphate ketol-isomerase (EC 5.3.1.9), no gene assigned.

Subsystem: formaldehyde oxidation I